Sulfur cycle - Anoxybacillus sp. B7M1
KEGG pathway anl01320
Organism: Anoxybacillus sp. B7M1 (Prokaryotes > Bacteria > Bacilli > Anoxybacillus)
Projected from a reference pathway through KEGG orthologs, so not all of it need apply to this organism.
Class: Pathway map

Assimilatory sulfate reduction, sulfate => H2S (module M00176, partly present)
1) Sulfate => Adenylyl sulfate. ATP + Sulfate <=> Diphosphate + Adenylyl sulfate (R00529, EC 2.7.7.4). Catalysed by sulfate adenylyltransferase: sat (GFC29_3307).
2) Adenylyl sulfate => 3'-Phosphoadenylyl sulfate. ATP + Adenylyl sulfate <=> ADP + 3'-Phosphoadenylyl sulfate (R00509, EC 2.7.1.25). Catalysed by adenylylsulfate kinase: cysC (GFC29_3306).
3) 3'-Phosphoadenylyl sulfate => Sulfite. Thioredoxin + 3'-Phosphoadenylyl sulfate <=> Thioredoxin disulfide + Sulfite + Adenosine 3',5'-bisphosphate (R02021, EC 1.8.4.8). Catalysed by phosphoadenosine phosphosulfate reductase: GFC29_3309.
4) Sulfite => Hydrogen sulfide. Reaction R00858 or R00859. No gene is listed for this step.

Further reactions
* Hydrogen sulfide => L-Cysteine. O-Acetyl-L-serine + Hydrogen sulfide <=> L-Cysteine + Acetate (R00897, EC 2.5.1.47). Catalysed by cysteine synthase: cysK (GFC29_1126), cysK (GFC29_2827).

Other genes on the map
* GFC29_1237: TQO small subunit DoxD family protein [K16937; EC 1.8.5.2]
* GFC29_3320: doxX family protein [K16937; EC 1.8.5.2]

Modules complete in this genome
* Cysteine biosynthesis, serine => cysteine (M00021)
